AGORA2 Lactobacillus paracasei UW1: Phenylalanine metabolism
Organism: Lactobacillus paracasei UW1
11 reactions and 9 genes.
Reactions are grouped by the subsystem they have in other AGORA2 strains.

- D-Erythrose 4-phosphate + Water + Phosphoenolpyruvate => 2-Dehydro-3-deoxy-D-arabino-heptonate 7-phosphate + hydrogenphosphate in the cytoplasm. 3-deoxy-D-arabino-heptulosonate 7-phosphate synthetase (EC 4.1.2.15), no gene assigned. MetaNetX MNXR1486.
- 2-Dehydro-3-deoxy-D-arabino-heptonate 7-phosphate => 3-Dehydroquinate + hydrogenphosphate in the cytoplasm. 3-dehydroquinate synthase (EC 4.2.3.4), no gene assigned. MetaNetX MNXR1594.
- 3-Dehydroquinate => 3-Dehydroshikimate + Water in the cytoplasm. 3-dehydroquinate dehydratase, irreversible (EC 4.2.1.10), no gene assigned. MetaNetX MNXR55233.
- 3-Dehydroshikimate + proton + Nicotinamide adenine dinucleotide phosphate - reduced <=> Nicotinamide adenine dinucleotide phosphate + Shikimate in the cytoplasm. shikimate dehydrogenase (EC 1.1.1.25), encoded by WP_003597519.1 or LCAUW1_RS10970 or LCAUW1_RS10980 or WP_003597521.1. MetaNetX MNXR55917.
- ATP + Shikimate => ADP + proton + Shikimate 5-phosphate in the cytoplasm. shikimate kinase (EC 2.7.1.71), no gene assigned. MetaNetX MNXR4842.
- Phosphoenolpyruvate + Shikimate 5-phosphate <=> 5-O-(1-Carboxyvinyl)-3-phosphoshikimate + hydrogenphosphate in the cytoplasm. 3-phosphoshikimate 1-carboxyvinyltransferase (EC 2.5.1.19), no gene assigned. MetaNetX MNXR4464.
- 5-O-(1-Carboxyvinyl)-3-phosphoshikimate => chorismate + hydrogenphosphate in the cytoplasm. chorismate synthase (EC 4.2.3.5), no gene assigned. MetaNetX MNXR1160.
- chorismate => Prephenate in the cytoplasm. chorismate mutase (EC 5.4.99.5), no gene assigned. MetaNetX MNXR1159.
- L-Arogenate + Oxaloacetate <=> L-aspartate + Prephenate in the cytoplasm. L-arogenate:2-oxoglutarate aminotransferase (EC 2.6.1.57), encoded by 1051660.3.1462_20.peg or 1051660.3.1512_21.peg or 1051660.3.2204_18.peg or 1051660.3.276_21.peg or 1051660.3.802_18.peg. MetaNetX MNXR8691.
- proton + Prephenate => Carbon dioxide + Water + keto-phenylpyruvate in the cytoplasm. prephenate dehydratase (EC 4.2.1.51), no gene assigned. MetaNetX MNXR4404.
- 2-Oxoglutarate + L-phenylalanine <=> L-glutamate + keto-phenylpyruvate in the cytoplasm. Phenylalanine Transaminase (EC 2.6.1.1, 2.6.1.42, 2.6.1.5, 2.6.1.57, 2.6.1.58, 2.6.1.9), encoded by 1051660.3.1462_20.peg or 1051660.3.1512_21.peg or 1051660.3.2204_18.peg or 1051660.3.276_21.peg or 1051660.3.802_18.peg. Rhea 25155; KEGG R00694; MetaNetX MNXR102631.

Genes: 1051660.3.1462_20.peg, 1051660.3.1512_21.peg, 1051660.3.2204_18.peg, 1051660.3.276_21.peg, 1051660.3.802_18.peg, WP_003597519.1, LCAUW1_RS10970, LCAUW1_RS10980, WP_003597521.1